A KEGG organism pathway
Organism: Bacillus sp. A260 (Prokaryotes > Bacteria > Bacilli > Bacillus)
The steps and any description are KEGG's general ones. This genome's genes are matched to them by orthology.
Only part of this genome's gene assignments is listed here.

## Reactions
- (2R)-3-Sulfolactate <=> 3-Sulfopyruvate. (2R)-3-Sulfolactate + NAD+ <=> 3-Sulfopyruvate + NADH + H+ (R07136, EC 1.1.1.37). Catalysed by malate dehydrogenase: mdh (GD442_22535).

The pathway described above: Sulfoquinovose metabolism - Bacillus sp. A260
KEGG pathway baaz00566
